aromatic biogenic amine degradation (bacteria) in Enterobacter hormaechei
Subsystem of Enterobacter-Hormaechei (paromita98/RECONSTRUCTION-OF-GENOME-SCALE-METABOLIC-MODEL), a genome-scale metabolic model of Enterobacter hormaechei. It holds 44 reactions and 16 genes.

1. 2,5-dioxopentanoate:NADP+ 5-oxidoreductase, EC 1.2.1.26
   H2O + NADP + 2,5-Dioxopentanoate <-> 2 H+ + 2-Oxoglutarate + NADPH  (cytosol)
   Genes: NZ_CP035385_1_1187028_1185559 or NZ_CP035385_1_2208877_2210373 or NZ_CP035385_1_2261572_2263008 or NZ_CP035385_1_2338195_2339535 or NZ_CP035385_1_2487326_2485905 or NZ_CP035385_1_3870163_3868730 or NZ_CP035385_1_4301117_4299681 or NZ_CP035385_1_4646031_4644496 or NZ_CP035385_1_571692_573056 or NZ_CP035385_1_590638_589175
   KEGG R00264; MetaNetX MNXR106443

2. Acetaldehyde:NAD+ oxidoreductase, EC 1.2.1.5
   H2O + NAD + Acetaldehyde -> 2 H+ + NADH + Acetate  (cytosol)
   Genes: NZ_CP035385_1_1187031_1185580 or NZ_CP035385_1_2208877_2210373 or NZ_CP035385_1_2261572_2263008 or NZ_CP035385_1_2338195_2339535 or NZ_CP035385_1_2487353_2485905 or NZ_CP035385_1_3870163_3868730 or NZ_CP035385_1_4301117_4299681 or NZ_CP035385_1_4646031_4644496 or NZ_CP035385_1_571692_573056 or NZ_CP035385_1_590638_589175
   KEGG R00710; MetaNetX MNXR95749

3. 3-aminopropanal:NAD+ oxidoreductase, EC 1.2.1.19, 1.5.1.35
   2 H+ + NADH + beta-Alanine <-> H2O + NAD + 3-Aminopropanal  (cytosol)
   Genes: NZ_CP035385_1_1187031_1185580 or NZ_CP035385_1_2208877_2210373 or NZ_CP035385_1_2261572_2263008 or NZ_CP035385_1_2487353_2485905 or NZ_CP035385_1_3870163_3868730 or NZ_CP035385_1_4301117_4299681 or NZ_CP035385_1_4646031_4644496 or NZ_CP035385_1_571692_573056 or NZ_CP035385_1_590638_589175
   KEGG R00904; MetaNetX MNXR95748

4. D-Glyceraldehyde:NAD+ oxidoreductase, EC 1.2.1.3, 1.1.1.70
   H2O + NAD + D-Glyceraldehyde -> 2 H+ + NADH + Glycerate  (cytosol)
   Genes: NZ_CP035385_1_1187028_1185559 or NZ_CP035385_1_2208877_2210373 or NZ_CP035385_1_2261572_2263008 or NZ_CP035385_1_2487326_2485905 or NZ_CP035385_1_3870163_3868730 or NZ_CP035385_1_4301117_4299681 or NZ_CP035385_1_4646031_4644496 or NZ_CP035385_1_571692_573056 or NZ_CP035385_1_590638_589175
   KEGG R01752; MetaNetX MNXR100310

5. 4-Aminobutyraldehyde:NAD+ oxidoreductase, EC 1.2.1.3, 1.1.1.70
   H2O + NADP + 4-Aminobutanal -> 2 H+ + NADPH + GABA  (cytosol)
   Genes: NZ_CP035385_1_1187028_1185559 or NZ_CP035385_1_2208877_2210373 or NZ_CP035385_1_2261572_2263008 or NZ_CP035385_1_2487326_2485905 or NZ_CP035385_1_3870163_3868730 or NZ_CP035385_1_4301117_4299681 or NZ_CP035385_1_4646031_4644496 or NZ_CP035385_1_571692_573056 or NZ_CP035385_1_590638_589175
   KEGG R01986; MetaNetX MNXR94991

6. Tryptamine:oxygen oxidoreductase(deaminating)(flavin-containing), EC 1.4.3.21, 1.4.3.4, 1.4.3.9
   H2O + O2 + Tryptamine -> H2O2 + NH3 + Indoleacetaldehyde  (cytosol)
   Genes: NZ_CP035385_1_2216473_2214236
   KEGG R02173; MetaNetX MNXR104952

7. Indole-3-acetaldehyde:NAD+ oxidoreductase, EC 1.2.1.3, 1.1.1.70
   H2O + NAD + Indoleacetaldehyde <-> 2 H+ + NADH + Indoleacetate  (cytosol)
   Genes: NZ_CP035385_1_1187028_1185559 or NZ_CP035385_1_2208877_2210373 or NZ_CP035385_1_2261572_2263008 or NZ_CP035385_1_2487326_2485905 or NZ_CP035385_1_3870163_3868730 or NZ_CP035385_1_4301117_4299681 or NZ_CP035385_1_4646031_4644496 or NZ_CP035385_1_571692_573056 or NZ_CP035385_1_590638_589175
   KEGG R02678; MetaNetX MNXR95744

8. Tyramine:oxygen oxidoreductase(deaminating)(flavin-containing), EC 1.4.3.21, 1.4.3.4, 1.4.3.9
   H2O + O2 + Tyramine -> H2O2 + NH3 + 4-Hydroxyphenylacetaldehyde  (cytosol)
   Genes: NZ_CP035385_1_2216473_2214236
   KEGG R02382; MetaNetX MNXR104996

9. 4-Hydroxyphenylacetaldehyde:NAD+ oxidoreductase, EC 1.2.1.53
   H2O + NAD + 4-Hydroxyphenylacetaldehyde <-> 2 H+ + NADH + 4-Hydroxyphenylacetate  (cytosol)
   Genes: NZ_CP035385_1_1187031_1185580 or NZ_CP035385_1_2208877_2210373 or NZ_CP035385_1_2261572_2263008 or NZ_CP035385_1_2338195_2339535 or NZ_CP035385_1_2487353_2485905 or NZ_CP035385_1_3870163_3868730 or NZ_CP035385_1_4301126_4299681 or NZ_CP035385_1_571701_573122 or NZ_CP035385_1_590638_589175
   MetaNetX MNXR95004

10. 4-hydroxyphenylacetate,NADH:oxygen oxidoreductase (3-hydroxylating), EC 1.14.14.9, 1.14.13.3
   H+ + O2 + NADH + 4-Hydroxyphenylacetate -> H2O + NAD + Homoprotocatechuate  (cytosol)
   Genes: NZ_CP035385_1_583788_582229
   MetaNetX MNXR95019

11. 3,4-Dihydroxyphenylacetaldehyde:NAD+ oxidoreductase, EC 1.2.1.29
   H2O + NAD + Protocatechuatealdehyde <-> 2 H+ + NADH + Homoprotocatechuate  (cytosol)
   Genes: NZ_CP035385_1_1187031_1185580 or NZ_CP035385_1_2208877_2210373 or NZ_CP035385_1_2261572_2263008 or NZ_CP035385_1_2338195_2339535 or NZ_CP035385_1_2487353_2485905 or NZ_CP035385_1_3870163_3868730 or NZ_CP035385_1_4301126_4299681 or NZ_CP035385_1_4646031_4644496 or NZ_CP035385_1_571692_573056 or NZ_CP035385_1_590638_589175
   KEGG R03300; MetaNetX MNXR94831

12. Aminoacetone:oxygen oxidoreductase(deaminating)(flavin-containing), EC 1.4.3.21, 1.4.3.4, 1.4.3.9
   H2O + O2 + Aminoacetone -> H2O2 + NH3 + 2-Oxopropanal  (cytosol)
   Genes: NZ_CP035385_1_2216473_2214236
   KEGG R02529; MetaNetX MNXR95149

13. 4-[(1R)-2-Amino-1-hydroxyethyl]-1,2-benzenediol:oxygen oxidoreductase(deaminating)(flavin-containing), EC 1.4.3.21, 1.4.3.4, 1.4.3.9
   H2O + O2 + Arterenol -> H2O2 + NH3 + 3,4-Dihydroxymandelaldehyde  (cytosol)
   Genes: NZ_CP035385_1_2216473_2214236
   KEGG R02532; MetaNetX MNXR94988

14. 3,4-Dihydroxymandelaldehyde:NAD+ oxidoreductase, EC 1.2.1.5
   H2O + NAD + 3,4-Dihydroxymandelaldehyde <-> 2 H+ + NADH + Dihydroxymandelic acid  (cytosol)
   Genes: NZ_CP035385_1_1187031_1185580 or NZ_CP035385_1_2208877_2210373 or NZ_CP035385_1_2261572_2263008 or NZ_CP035385_1_2338195_2339535 or NZ_CP035385_1_2487353_2485905 or NZ_CP035385_1_3870163_3868730 or NZ_CP035385_1_4301117_4299681 or NZ_CP035385_1_4646031_4644496 or NZ_CP035385_1_571692_573056 or NZ_CP035385_1_590638_589175
   KEGG R04882; MetaNetX MNXR109188

15. 4-aminobutanal:NAD+ 1-oxidoreductase, EC 1.2.1.19, 1.5.1.35
   H2O + NAD + 4-Aminobutanal -> 2 H+ + NADH + GABA  (cytosol)
   Genes: NZ_CP035385_1_1187028_1185559 or NZ_CP035385_1_2208877_2210373 or NZ_CP035385_1_2261572_2263008 or NZ_CP035385_1_2487326_2485905 or NZ_CP035385_1_3870163_3868730 or NZ_CP035385_1_4301117_4299681 or NZ_CP035385_1_4646031_4644496 or NZ_CP035385_1_571692_573056 or NZ_CP035385_1_590638_589175
   KEGG R02549; MetaNetX MNXR95191

16. Phenethylamine:oxygen oxidoreductase (deaminating), EC 1.4.3.21, 1.4.3.4, 1.4.3.9
   H2O + O2 + Phenethylamine -> H2O2 + NH3 + alpha-Tolualdehyde  (cytosol)
   Genes: NZ_CP035385_1_2216473_2214236
   KEGG R02613; MetaNetX MNXR102461

17. 5-Hydroxytryptamine:oxygen oxidoreductase(deaminating)(flavin-containing), EC 1.4.3.21, 1.4.3.4, 1.4.3.9
   H2O + O2 + Serotonin -> H2O2 + NH3 + 5-Hydroxyindoleacetaldehyde  (cytosol)
   Genes: NZ_CP035385_1_2216473_2214236
   KEGG R02908; MetaNetX MNXR95082

18. 5-Hydroxyindoleacetaldehyde:NAD+ oxidoreductase, EC 1.2.1.3, 1.1.1.70
   H2O + NAD + 5-Hydroxyindoleacetaldehyde <-> 2 H+ + NADH + 5-Hydroxyindoleacetate  (cytosol)
   Genes: NZ_CP035385_1_1187028_1185559 or NZ_CP035385_1_2208877_2210373 or NZ_CP035385_1_2261572_2263008 or NZ_CP035385_1_2487326_2485905 or NZ_CP035385_1_3870163_3868730 or NZ_CP035385_1_4301117_4299681 or NZ_CP035385_1_4646031_4644496 or NZ_CP035385_1_571692_573056 or NZ_CP035385_1_590638_589175
   KEGG R04903; MetaNetX MNXR109205

19. 4-[(1R)-1-Hydroxy-2-(methylamino)ethyl]-1,2-benzenediol:oxygen oxidoreductase(deaminating)(flavin-containing), EC 1.4.3.21, 1.4.3.4, 1.4.3.9
   H2O + O2 + L-Adrenaline -> H2O2 + 3,4-Dihydroxymandelaldehyde + Methanamine  (cytosol)
   Genes: NZ_CP035385_1_2216473_2214236
   KEGG R02919; MetaNetX MNXR107825

20. 2-Propyn-1-al:NAD+ oxidoreductase, EC 1.2.1.3, 1.1.1.70
   H2O + NAD + 2-Propyn-1-al <-> 2 H+ + NADH + Propynoate  (cytosol)
   Genes: NZ_CP035385_1_1187028_1185559 or NZ_CP035385_1_2208877_2210373 or NZ_CP035385_1_2261572_2263008 or NZ_CP035385_1_2487326_2485905 or NZ_CP035385_1_3870163_3868730 or NZ_CP035385_1_4301117_4299681 or NZ_CP035385_1_4646031_4644496 or NZ_CP035385_1_571692_573056 or NZ_CP035385_1_590638_589175
   KEGG R02940; MetaNetX MNXR107839

21. D-Glucuronolactone:NAD+ oxidoreductase, EC 1.2.1.3, 1.1.1.70
   2 H2O + NAD + Glucurone -> 3 H+ + NADH + D-Glucarate  (cytosol)
   Genes: NZ_CP035385_1_1187028_1185559 or NZ_CP035385_1_2208877_2210373 or NZ_CP035385_1_2261572_2263008 or NZ_CP035385_1_2487326_2485905 or NZ_CP035385_1_3870163_3868730 or NZ_CP035385_1_4301117_4299681 or NZ_CP035385_1_4646031_4644496 or NZ_CP035385_1_571692_573056 or NZ_CP035385_1_590638_589175
   KEGG R02957; MetaNetX MNXR95753

22. 4-Trimethylammoniobutanal:NAD+ 1-oxidoreductase, EC 1.2.1.47
   H2O + NAD + 4-Trimethylammoniobutanal <-> 2 H+ + NADH + gamma-butyrobetaine  (cytosol)
   Genes: NZ_CP035385_1_1187028_1185559 or NZ_CP035385_1_2208877_2210373 or NZ_CP035385_1_2261572_2263008 or NZ_CP035385_1_2487326_2485905 or NZ_CP035385_1_3870163_3868730 or NZ_CP035385_1_4301117_4299681 or NZ_CP035385_1_4646031_4644496 or NZ_CP035385_1_571692_573056 or NZ_CP035385_1_590638_589175
   KEGG R03283; MetaNetX MNXR108074

23. 3-Hydroxyphenylacetate,NADH:oxygen oxidoreductase (3-hydroxylating), EC 1.14.14.9, 1.14.13.3
   H+ + O2 + NADH + 3-Hydroxyphenylacetate -> H2O + NAD + Homoprotocatechuate  (cytosol)
   Genes: NZ_CP035385_1_583788_582229
   KEGG R03299; MetaNetX MNXR94899

24. (S)-Methylmalonate semialdehyde:NAD+ oxidoreductase, EC 1.2.1.3, 1.1.1.70
   H2O + NAD + 3-Oxo-2-methylpropanoate <-> 2 H+ + NADH + Methylmalonate  (cytosol)
   Genes: NZ_CP035385_1_1187028_1185559 or NZ_CP035385_1_2208877_2210373 or NZ_CP035385_1_2261572_2263008 or NZ_CP035385_1_2487326_2485905 or NZ_CP035385_1_3870163_3868730 or NZ_CP035385_1_4301117_4299681 or NZ_CP035385_1_4646031_4644496 or NZ_CP035385_1_571692_573056 or NZ_CP035385_1_590638_589175

25. N-Acetylputrescine:oxygen oxidoreductase(deaminating)(flavin-containing), EC 1.4.3.21, 1.4.3.4, 1.4.3.9
   H2O + O2 + N-Acetylputrescine -> H2O2 + NH3 + N4-Acetylaminobutanal  (cytosol)
   Genes: NZ_CP035385_1_2216473_2214236
   KEGG R04025; MetaNetX MNXR95900

26. N4-Acetylaminobutanal:NAD+ oxidoreductase, EC 1.2.1.3, 1.1.1.70
   H2O + NAD + N4-Acetylaminobutanal <-> 2 H+ + NADH + 4-Acetamidobutanoate  (cytosol)
   Genes: NZ_CP035385_1_1187028_1185559 or NZ_CP035385_1_2208877_2210373 or NZ_CP035385_1_2261572_2263008 or NZ_CP035385_1_2487326_2485905 or NZ_CP035385_1_3870163_3868730 or NZ_CP035385_1_4301117_4299681 or NZ_CP035385_1_4646031_4644496 or NZ_CP035385_1_571692_573056 or NZ_CP035385_1_590638_589175
   KEGG R05050; MetaNetX MNXR101805

27. Imidazole acetaldehyde:NAD+ oxidoreductase, EC 1.2.1.3, 1.1.1.70
   H2O + NAD + Imidazole acetaldehyde <-> 2 H+ + NADH + 4-Imidazoleacetate  (cytosol)
   Genes: NZ_CP035385_1_1187028_1185559 or NZ_CP035385_1_2208877_2210373 or NZ_CP035385_1_2261572_2263008 or NZ_CP035385_1_2487326_2485905 or NZ_CP035385_1_3870163_3868730 or NZ_CP035385_1_4301117_4299681 or NZ_CP035385_1_4646031_4644496 or NZ_CP035385_1_571692_573056 or NZ_CP035385_1_590638_589175
   KEGG R04065; MetaNetX MNXR95745

28. 4-(2-Aminoethyl)-1,2-benzenediol:oxygen oxidoreductase(deaminating)(flavin-containing), EC 1.4.3.21, 1.4.3.4, 1.4.3.9
   H2O + O2 + Dopamine -> H2O2 + NH3 + Protocatechuatealdehyde  (cytosol)
   Genes: NZ_CP035385_1_2216473_2214236
   KEGG R04300; MetaNetX MNXR94989

29. 3alpha,7alpha-Dihydroxy-5beta-cholestan-26-al:NAD+ oxidoreductase, EC 1.2.1.3, 1.1.1.70
   H2O + NAD + 3alpha,7alpha-Dihydroxy-5beta-cholestan-26-al <-> 2 H+ + NADH + 3alpha,7alpha-Dihydroxy-5beta-cholestanate  (cytosol)
   Genes: NZ_CP035385_1_1187028_1185559 or NZ_CP035385_1_2208877_2210373 or NZ_CP035385_1_2261572_2263008 or NZ_CP035385_1_2487326_2485905 or NZ_CP035385_1_3870163_3868730 or NZ_CP035385_1_4301117_4299681 or NZ_CP035385_1_4646031_4644496 or NZ_CP035385_1_571692_573056 or NZ_CP035385_1_590638_589175
   KEGG R04506; MetaNetX MNXR108934

30. N-Methylhistamine:oxygen oxidoreductase (deaminating) (copper-containing), EC 1.4.3.21, 1.4.3.4, 1.4.3.9
   H2O + O2 + 3-Methylhistamine -> H2O2 + NH3 + Methylimidazoleacetaldehyde  (cytosol)
   Genes: NZ_CP035385_1_2216473_2214236
   KEGG R04674; MetaNetX MNXR109037

31. 3-Methoxytyramine:oxygen oxidoreductase (deaminating) (copper-containing), EC 1.4.3.21, 1.4.3.4, 1.4.3.9
   H2O + O2 + 3-Methoxytyramine -> H2O2 + NH3 + 3-Methoxy-4-hydroxyphenylacetaldehyde  (cytosol)
   Genes: NZ_CP035385_1_2216473_2214236
   KEGG R04890; MetaNetX MNXR94931

32. L-Normetanephrine:oxygen oxidoreductase (deaminating) (copper-containing), EC 1.4.3.21, 1.4.3.4, 1.4.3.9
   H2O + O2 + L-Normetanephrine -> H2O2 + NH3 + 3-Methoxy-4-hydroxyphenylglycolaldehyde  (cytosol)
   Genes: NZ_CP035385_1_2216473_2214236
   KEGG R04893; MetaNetX MNXR109198

33. 3-Methoxy-4-hydroxyphenylglycolaldehyde:NAD+ oxidoreductase, EC 1.2.1.5
   H2O + NAD + 3-Methoxy-4-hydroxyphenylglycolaldehyde <-> 2 H+ + NADH + Vanillylmandelic acid  (cytosol)
   Genes: NZ_CP035385_1_1187031_1185580 or NZ_CP035385_1_2208877_2210373 or NZ_CP035385_1_2261572_2263008 or NZ_CP035385_1_2338195_2339535 or NZ_CP035385_1_2487353_2485905 or NZ_CP035385_1_3870163_3868730 or NZ_CP035385_1_4301117_4299681 or NZ_CP035385_1_4646031_4644496 or NZ_CP035385_1_571692_573056 or NZ_CP035385_1_590638_589175
   KEGG R04891; MetaNetX MNXR109196

34. L-Metanephrine:oxygen oxidoreductase (deaminating) (flavin-containing), EC 1.4.3.21, 1.4.3.4, 1.4.3.9
   H2O + O2 + L-Metanephrine -> H2O2 + Methanamine + 3-Methoxy-4-hydroxyphenylglycolaldehyde  (cytosol)
   Genes: NZ_CP035385_1_2216473_2214236
   KEGG R04894; MetaNetX MNXR109199

35. 3-Hydroxykynurenamine:oxygen oxidoreductase(deaminating)(flavin-containing), EC 1.4.3.21, 1.4.3.4, 1.4.3.9
   O2 + 3-Hydroxykynurenamine -> H2O2 + NH3 + Quinoline-4,8-diol  (cytosol)
   Genes: NZ_CP035385_1_2216473_2214236
   KEGG R04907; MetaNetX MNXR94907

36. 5-Hydroxykynurenamine:oxygen oxidoreductase(deaminating)(flavin-containing), EC 1.4.3.21, 1.4.3.4, 1.4.3.9
   O2 + 5-Hydroxykynurenamine -> H2O2 + NH3 + Quinoline-4,6-diol  (cytosol)
   Genes: NZ_CP035385_1_2216473_2214236

37. Chloroacetaldehyde:NAD+ oxidoreductase, EC 1.2.1.3, 1.1.1.70
   H2O + NAD + 2-Chloroethanal <-> 2 H+ + NADH + Chloroacetic acid  (cytosol)
   Genes: NZ_CP035385_1_1187028_1185559 or NZ_CP035385_1_2208877_2210373 or NZ_CP035385_1_2261572_2263008 or NZ_CP035385_1_2487326_2485905 or NZ_CP035385_1_3870163_3868730 or NZ_CP035385_1_4301117_4299681 or NZ_CP035385_1_4646031_4644496 or NZ_CP035385_1_571692_573056 or NZ_CP035385_1_590638_589175
   KEGG R05286; MetaNetX MNXR109457

38. Aldehyde:NAD+ oxidoreductase, EC 1.2.1.3, 1.1.1.70
   H2O + NAD + Perillaldehyde <-> 2 H+ + NADH + Perillic acid  (cytosol)
   Genes: NZ_CP035385_1_1187028_1185559 or NZ_CP035385_1_2208877_2210373 or NZ_CP035385_1_2261572_2263008 or NZ_CP035385_1_2487326_2485905 or NZ_CP035385_1_3870163_3868730 or NZ_CP035385_1_4301117_4299681 or NZ_CP035385_1_4646031_4644496 or NZ_CP035385_1_571692_573056 or NZ_CP035385_1_590638_589175
   KEGG R06366; MetaNetX MNXR110183

39. 1-octanal dehydrogenase (NAD+), EC 1.2.1.3, 1.1.1.70
   H2O + NAD + octanal <-> 2 H+ + NADH + octanoate  (cytosol)
   Genes: NZ_CP035385_1_1187028_1185559 or NZ_CP035385_1_2208877_2210373 or NZ_CP035385_1_2261572_2263008 or NZ_CP035385_1_2487326_2485905 or NZ_CP035385_1_3870163_3868730 or NZ_CP035385_1_4301117_4299681 or NZ_CP035385_1_4646031_4644496 or NZ_CP035385_1_571692_573056 or NZ_CP035385_1_590638_589175
   MetaNetX MNXR95760

40. fatty aldehyde dehydrogenase, EC 1.2.1.3, 1.1.1.70
   H2O + NAD + 1-Octanal <-> 2 H+ + NADH + octanoate  (cytosol)
   Genes: NZ_CP035385_1_1187028_1185559 or NZ_CP035385_1_2208877_2210373 or NZ_CP035385_1_2261572_2263008 or NZ_CP035385_1_2487326_2485905 or NZ_CP035385_1_3870163_3868730 or NZ_CP035385_1_4301117_4299681 or NZ_CP035385_1_4646031_4644496 or NZ_CP035385_1_571692_573056 or NZ_CP035385_1_590638_589175

41. didemethylcitalopram:oxygen oxidoreductase(deaminating)(flavin-containing), EC 1.4.3.21, 1.4.3.4, 1.4.3.9
   H2O + O2 + Didemethylcitalopram -> H2O2 + NH3 + Citalopram aldehyde  (cytosol)
   Genes: NZ_CP035385_1_2216473_2214236
   KEGG R08348; MetaNetX MNXR97217

42. Citalopram:oxygen oxidoreductase(deaminating)(flavin-containing), EC 1.4.3.21, 1.4.3.4, 1.4.3.9
   H2O + O2 + Citalopram -> H2O2 + Citalopram aldehyde + (CH3)2NH  (cytosol)
   Genes: NZ_CP035385_1_2216473_2214236
   KEGG R08346; MetaNetX MNXR111897

43. Demethylcitalopram:oxygen oxidoreductase(deaminating)(flavin-containing), EC 1.4.3.21, 1.4.3.4, 1.4.3.9
   H2O + O2 + Demethylcitalopram -> H2O2 + Methanamine + Citalopram aldehyde  (cytosol)
   Genes: NZ_CP035385_1_2216473_2214236
   KEGG R08347; MetaNetX MNXR111898

44. 3-Butyn-1-al:NAD+ oxidoreductase, EC 1.2.1.3, 1.1.1.70
   H2O + NAD + 3-Butyn-1-al <-> 2 H+ + NADH + 3-Butynoate  (cytosol)
   Genes: NZ_CP035385_1_1187028_1185559 or NZ_CP035385_1_2208877_2210373 or NZ_CP035385_1_2261572_2263008 or NZ_CP035385_1_2487326_2485905 or NZ_CP035385_1_3870163_3868730 or NZ_CP035385_1_4301117_4299681 or NZ_CP035385_1_4646031_4644496 or NZ_CP035385_1_571692_573056 or NZ_CP035385_1_590638_589175

Genes: NZ_CP035385_1_1187028_1185559, NZ_CP035385_1_2208877_2210373, NZ_CP035385_1_2261572_2263008, NZ_CP035385_1_2338195_2339535, NZ_CP035385_1_2487326_2485905, NZ_CP035385_1_3870163_3868730, NZ_CP035385_1_4301117_4299681, NZ_CP035385_1_4646031_4644496, NZ_CP035385_1_571692_573056, NZ_CP035385_1_590638_589175, NZ_CP035385_1_1187031_1185580, NZ_CP035385_1_2487353_2485905, NZ_CP035385_1_2216473_2214236, NZ_CP035385_1_4301126_4299681, NZ_CP035385_1_571701_573122, NZ_CP035385_1_583788_582229